Arginine and proline metabolism in Lacticaseibacillus casei
Subsystem of Lactobacillus casei strain MJA 12 (Tjmoutinho/Lactobacillus), a genome-scale metabolic model of Lacticaseibacillus casei. It holds 11 reactions and 9 genes.
The model file names no subsystems; reactions are grouped by the subsystem or pathway that their identifiers have in BiGG, VMH, KEGG or MetaCyc, so a group may be only a fragment of its pathway.

reaction | equation | compartment | EC | gene rule | PMID
rxn00179_c: ATP:L-glutamate 5-phosphotransferase | ATP + L-Glutamate <-> ADP + L-Glutamyl 5-phosphate | cytosol | 2.7.2.11 | 1582__SBML_DOTWSBML_DOT__peg_._136 | -
rxn02373_c: L-glutamate-5-semialdehyde:NADP+ 5-oxidoreductase (phosphorylating) | NADPH + H+ + L-Glutamyl 5-phosphate -> NADP + Phosphate + L-Glutamate5-semialdehyde | cytosol | 1.2.1.41 | 1582__SBML_DOTWSBML_DOT__peg_._137 | -
rxn02374_c: L-glutamate 5-semialdehyde dehydratase (spontaneous) | L-Glutamate5-semialdehyde -> H2O + H+ + 1-Pyrroline-5-carboxylate | cytosol | - | - | -
rxn00931_c: L-Proline:NADP+ 5-oxidoreductase | NADP + L-Proline <-> NADPH + 2 H+ + 1-Pyrroline-5-carboxylate | cytosol | 1.5.1.2 | 1582__SBML_DOTWSBML_DOT__peg_._2061 | -
rxn00929_c: L-Proline:NAD+ 5-oxidoreductase | NAD + L-Proline <-> NADH + 2 H+ + 1-Pyrroline-5-carboxylate | cytosol | 1.5.1.2 | 1582__SBML_DOTWSBML_DOT__peg_._2061 | -
rxn05127_c: gamma-glutamyl-gamma aminobutyric acid dehydrogenase | H2O + NADP + gamma-glutamyl-gamma-butyraldehyde -> NADPH + 2 H+ + gamma-Glutamyl-GABA | cytosol | 1.2.1.- | 1582__SBML_DOTWSBML_DOT__peg_._61 | -
rxn01851_c: 4-aminobutanal:NAD+ 1-oxidoreductase | H2O + NAD + 4-Aminobutanal -> NADH + 2 H+ + GABA | cytosol | 1.2.1.-, 1.2.1.19, 1.2.1.3 | 1582__SBML_DOTWSBML_DOT__peg_._61 or 1582__SBML_DOTWSBML_DOT__peg_._3278 | -
rxn01461_c: L-Arginine:4-aminobutanoate amidinotransferase | L-Arginine + GABA <-> Ornithine + 4-Guanidinobutanoate | cytosol | 2.1.4.1 | 1582__SBML_DOTWSBML_DOT__peg_._2668 | -
rxn00470_c: L-ornithine carboxy-lyase (putrescine-forming) | Ornithine + H+ -> CO2 + Putrescine | cytosol | 4.1.1.17 | 1582__SBML_DOTWSBML_DOT__peg_._1071 or 1582__SBML_DOTWSBML_DOT__peg_._58 | -
rxn00471_c: L-ornithine ammonia-lyase (cyclizing; L-proline-forming) | Ornithine <-> NH3 + L-Proline | cytosol | 4.3.1.12 | 1582__SBML_DOTWSBML_DOT__peg_._2923 | -
rxn05126_c: rxn05126 | H2O + NAD + gamma-glutamyl-gamma-butyraldehyde -> NADH + 2 H+ + gamma-Glutamyl-GABA | cytosol | 1.2.1.- | 1582__SBML_DOTWSBML_DOT__peg_._61 | -